# De Novo Triacylglycerol Biosynthesis TG(20:0/i-18:0/i-19:0) (SMP0105710, PW106751)

Organism: Rattus norvegicus
Category: Metabolic

## Description
A triglyceride (TG, triacylglycerol, TAG, or triacylglyceride) is an ester derived from glycerol and three fatty acids. Triglycerides are the main constituents of body fat in humans and other animals, as well as vegetable fat. They are also present in the blood to enable the bidirectional transference of adipose fat and blood glucose from the liver, and are a major component of human skin oils (Wikipedia). De novo biosynthesis of triglycerides is also known as the phosphatidic acid pathway, and it is mainly associated with the liver and adipose tissue. All membrane-localized enzymes are coloured dark green in the image. First, dihydroxyacetone phosphate (or glycerone phosphate) from glycolysis is used by the cytosolic enzyme glycerol-3-phosphate dehydrogenase [NAD(+)] to synthesize sn-glycerol 3-phosphate. Second, the mitochondrial outer membrane enzyme glycerol-3-phosphate acyltransferase esterifies an acyl-group to the sn-1 position of sn-glycerol 3-phosphate to form 1-acyl-sn-glycerol 3-phosphate (lysophosphatidic acid or LPA). The next three steps are localized to the endoplasmic reticulum membrane. The enzyme 1-acyl-sn-glycerol-3-phosphate acyltransferase converts LPA into phosphatidic acid (1,2-diacyl-sn-glycerol 3-phosphate) by esterifying an acyl-group to the sn-2 position of the glycerol backbone. Next, magnesium-dependent phosphatidate phosphatase catalyzes the conversion of phosphatidic acid into diacylglycerol. Last, the enzyme diacylglycerol O-acyltransferase synthesizes triacylglycerol from diacylglycerol and a fatty acyl-CoA.

## Steps
1. NADH + Dihydroxyacetone phosphate + Hydrogen Ion => NAD + Glycerol 3-phosphate; catalyst: Glycerol-3-phosphate dehydrogenase [NAD(+)], cytoplasmic (Gpd1l)
2. Eicosanoyl-CoA + Glycerol 3-phosphate => Coenzyme A + LPA(20:0/0:0); catalyst: Glycerol-3-phosphate acyltransferase 2, mitochondrial (Gpat2)
3. Transport: LPA(20:0/0:0) [Mitochondrial Outer Membrane] => LPA(20:0/0:0) [Endoplasmic Reticulum Membrane]
4. LPA(20:0/0:0) + Isooctadecanoyl-CoA => Coenzyme A + PA(20:0/i-18:0); catalyst: 1-acylglycerol-3-phosphate O-acyltransferase 1
5. PA(20:0/i-18:0) + Water => Phosphate + DG(20:0/i-18:0/0:0); catalyst: Lipin 2
6. Isononadecanoyl-CoA + DG(20:0/i-18:0/0:0) => Coenzyme A + TG(20:0/i-18:0/i-19:0); catalyst: Diacylglycerol O-acyltransferase (Dgat1)

## Linked pathways
Glycolysis via Dihydroxyacetone phosphate

## Proteins
Glycerol-3-phosphate dehydrogenase [NAD(+)] (Gpd1l, D3ZAP9); Glycerol-3-phosphate acyltransferase 2, mitochondrial (Gpat2, D3ZI76); 1-acylglycerol-3-phosphate O-acyltransferase 1; Lipin 2; Diacylglycerol O-acyltransferase 1 (Dgat1, Q9ERM3)

## Metabolites
Coenzyme A; DG(20:0/i-18:0/0:0); Dihydroxyacetone phosphate; Eicosanoyl-CoA; Glycerol 3-phosphate; Hydrogen Ion; Isononadecanoyl-CoA; Isooctadecanoyl-CoA; LPA(20:0/0:0); NAD; NADH; PA(20:0/i-18:0); Phosphate; TG(20:0/i-18:0/i-19:0); Water